671223.3 (emmamglass/ProbioticsAndWomensHealth): Valine, leucine and isoleucine biosynthesis
Organism: Cutibacterium modestum
16 reactions and 9 genes.
The model file names no subsystems; reactions are grouped by the subsystem or pathway that their identifiers have in BiGG, VMH, KEGG or MetaCyc, so a group may be only a fragment of its pathway.
The model names genes by KEGG entries, such as prl:BCB70_03425. These are probably homologs, not this organism's own genes.

- 3-Isopropylmalate ⇌ 2-Isopropylmaleate + H2O in the cytosol. Isopropylmalate Isomerase (EC 4.2.1.33), encoded by prl:BCB70_03425 or prl:BCB70_03430 or dds:Ddes_0506.
- 2-Isopropylmalate ⇌ H2O + 2-Isopropylmaleate in the cytosol. Isopropylmalate Isomerase (EC 4.2.1.33), encoded by prl:BCB70_03425 or prl:BCB70_03430 or dds:Ddes_0506.
- D-Citramalate ⇌ H2O + Citraconate in the cytosol. (R)-2-Methylmalate Hydro-Lyase (EC 4.2.1.35), encoded by prl:BCB70_03425 or prl:BCB70_03430 or dds:Ddes_0506.
- Citraconate + H2O ⇌ D-erythro-3-Methylmalate in the cytosol. 2-methylmaleate hydratase, encoded by prl:BCB70_03425 or prl:BCB70_03430 or dds:Ddes_0506.
- NAD + D-erythro-3-Methylmalate → NADH + CO2 + 2-Oxobutyrate in the cytosol. (2R,3S)-3-methylmalate:NAD+ oxidoreductase (EC 1.1.1.85), encoded by prl:BCB70_03470.
- Pyruvate + H+ + 2-Oxobutyrate ⇌ CO2 + 2-Aceto-2-hydroxybutanoate in the cytosol. Acetolactate Synthase (EC 2.2.1.6), encoded by prl:BCB70_03490 or prl:BCB70_03485.
- 2-Aceto-2-hydroxybutanoate ⇌ (R)-3-Hydroxy-3-methyl-2-oxopentanoate in the cytosol. (S)-2-Aceto-2-hydroxybutanoate:NADP+ oxidoreductase (isomerizing) (EC 1.1.1.86, 5.4.99.3), encoded by prl:BCB70_03480.
- NADP + 2,3-Dihydroxy-3-methylvalerate ⇌ NADPH + H+ + (R)-3-Hydroxy-3-methyl-2-oxopentanoate in the cytosol. (R)-2,3-Dihydroxy-3-methylpentanoate:NADP+ oxidoreductase (EC 1.1.1.86), encoded by prl:BCB70_03480.
- 2 Pyruvate + H+ → CO2 + (2S)-2-hydroxy-2-methyl-3-oxobutanoate in the cytosol. (S)-2-acetolactate pyruvate-lyase (carboxylating) (EC 2.2.1.6, 4.1.3.18), encoded by prl:BCB70_03490 or prl:BCB70_03485.
- NADPH + H+ + (2S)-2-hydroxy-2-methyl-3-oxobutanoate ⇌ NADP + (2R)-2,3-dihydroxy-3-methylbutanoate in the cytosol. (R)-2,3-Dihydroxy-3-methylbutanoate:NADP+ oxidoreductase (isomerizing) (EC 1.1.1.86), encoded by prl:BCB70_03480.
- (2R)-2,3-dihydroxy-3-methylbutanoate → H2O + 3-Methyl-2-oxobutanoate in the cytosol. (R)-2,3-Dihydroxy-3-methylbutanoate hydro-lyase (EC 4.2.1.9), encoded by prl:BCB70_04835.
- H2O + Acetyl-CoA + 3-Methyl-2-oxobutanoate → CoA + H+ + 2-Isopropylmalate in the cytosol. 2-Isopropylmalate Synthase (EC 2.3.3.13, 4.1.3.12), encoded by prl:BCB70_01205.
- (2S)-2-hydroxy-2-methyl-3-oxobutanoate ⇌ 2-Oxo-3-hydroxyisovalerate in the cytosol. (S)-2-Acetolactate methylmutase (EC 1.1.1.86, 5.4.99.3), encoded by prl:BCB70_03480.
- NADP + 2,3-Dihydroxy-isovalerate ⇌ NADPH + H+ + 2-Oxo-3-hydroxyisovalerate in the cytosol. (R)-2,3-Dihydroxy-3-methylbutanoate:NADP+ oxidoreductase (EC 1.1.1.86), encoded by prl:BCB70_03480.
- NAD + 3-Isopropylmalate ⇌ 2-isopropyl-3-oxosuccinate + NADH + H+ in the cytosol. (2R,3S)-3-isopropylmalate:NAD+ oxidoreductase (EC 1.1.1.85), encoded by prl:BCB70_03470.
- 2,3-Dihydroxy-3-methylvalerate → H2O + 3MOP in the cytosol. Dihydroxy-Acid Dehydratase (EC 4.2.1.9), encoded by prl:BCB70_04835.